I48 (AGStecher/OMM12-Resource): palmitoleate biosynthesis I (from (5Z)-dodec-5-enoate)
Organism: Bacteroides caecimuris
63 reactions and 6 genes.

1. Dodecanoyl-[acyl-carrier protein]:malonyl-CoA C-acyltransferase(decarboxylating, oxoacyl- and enoyl-reducing), EC 2.3.1.86
   H+ + NADH + (2E)-Dodecenoyl-[acp] -> NAD + Dodecanoyl-ACP  (cytosol)
   Genes: QQR16101_1

2. dodecanoyl-[acyl-carrier-protein]:malonyl-[acyl-carrier-protein] C-acyltransferase (decarboxylating), EC 2.3.1.179, 2.3.1.41
   H+ + Dodecanoyl-ACP + Malonyl-acyl-carrierprotein- -> CO2 + 3-oxotetradecanoyl-acp + ACP  (cytosol)
   Genes: QQR15662_1 or QQR16101_1 or QQR18813_1

3. (3R)-3-Hydroxytetradecanoyl-[acyl-carrier-protein]:NADP+ oxidoreductase, EC 2.3.1.86
   NADP + HMA <-> H+ + NADPH + 3-oxotetradecanoyl-acp  (cytosol)
   Genes: QQR16101_1 or QQR18857_1

4. Dodecanoyl-[acyl-carrier-protein] hydrolase, EC 3.1.2.21
   H2O + Dodecanoyl-ACP -> H+ + ACP + ddca  (cytosol)
   Genes: QQR17729_1

5. (3R)-3-Hydroxybutanoyl-[acyl-carrier-protein] hydro-lyase, EC 4.2.1.59, 4.2.1.58, 4.2.1.60, 4.2.1.61
   (R)-3-Hydroxybutanoyl-[acyl-carrier protein] -> H2O + But-2-enoyl-[acyl-carrier protein]  (cytosol)
   Genes: QQR18571_1

6. Butyryl-[acyl-carrier protein]:malonyl-CoA C-acyltransferase(decarboxylating, oxoacyl- and enoyl-reducing), EC 2.3.1.86
   H+ + NADH + But-2-enoyl-[acyl-carrier protein] -> NAD + Butyryl-ACP  (cytosol)
   Genes: QQR16101_1

7. butyryl-[acyl-carrier protein]:malonyl-[acyl-carrier-protein] C-acyltransferase (decarboxylating), EC 2.3.1.179, 2.3.1.41
   H+ + Butyryl-ACP + Malonyl-acyl-carrierprotein- -> CO2 + 3-Oxohexanoyl-[acp] + ACP  (cytosol)
   Genes: QQR15662_1 or QQR16101_1 or QQR18813_1

8. (3R)-3-Hydroxyhexanoyl-[acyl-carrier-protein]:NADP+ oxidoreductase, EC 2.3.1.86
   NADP + D-3-Hydroxyhexanoyl-[acp] <-> H+ + NADPH + 3-Oxohexanoyl-[acp]  (cytosol)
   Genes: QQR16101_1 or QQR18857_1

9. 3-hydroxyacyl-[acyl-carrier-protein] dehydratase (n-C4:0), EC 4.2.1.59, 4.2.1.58, 4.2.1.60, 4.2.1.61
   (R)-3-Hydroxyacyl-[acyl-carrier protein] <-> H2O + But-2-enoyl-[acyl-carrier protein]  (cytosol)
   Genes: QQR18571_1

10. (3R)-3-Hydroxybutanoyl-[acyl-carrier-protein] hydro-lyase, EC 4.2.1.59, 4.2.1.58, 4.2.1.60, 4.2.1.61
   D-3-Hydroxyhexanoyl-[acp] <-> H2O + (2E)-Hexenoyl-[acp]  (cytosol)
   Genes: QQR16101_1 or QQR18571_1

11. Hexanoyl-[acyl-carrier protein]:malonyl-CoA C-acyltransferase(decarboxylating, oxoacyl- and enoyl-reducing), EC 2.3.1.86
   H+ + NADH + (2E)-Hexenoyl-[acp] -> NAD + Hexanoyl-ACP  (cytosol)
   Genes: QQR16101_1

12. hexanoyl-[acyl-carrier protein]:malonyl-[acyl-carrier-protein] C-acyltransferase (decarboxylating), EC 2.3.1.179, 2.3.1.41
   H+ + Hexanoyl-ACP + Malonyl-acyl-carrierprotein- -> CO2 + 3-oxooctanoyl-acp + ACP  (cytosol)
   Genes: QQR15662_1 or QQR16101_1 or QQR18813_1

13. (3R)-3-Hydroxyoctanoyl-[acyl-carrier-protein]:NADP+ oxidoreductase, EC 2.3.1.86
   NADP + (R)-3-Hydroxyoctanoyl-[acyl-carrier protein] <-> H+ + NADPH + 3-oxooctanoyl-acp  (cytosol)
   Genes: QQR16101_1 or QQR18857_1

14. (3R)-3-Hydroxypalmitoyl-[acyl-carrier-protein] hydro-lyase, EC 4.2.1.59, 4.2.1.58, 4.2.1.60, 4.2.1.61
   R-3-hydroxypalmitoyl-acyl-carrierprotein- <-> H2O + (2E)-Hexadecenoyl-[acp]  (cytosol)
   Genes: QQR16101_1 or QQR18571_1

15. Hexadecanoyl-[acyl-carrier protein]:malonyl-CoA C-acyltransferase(decarboxylating, oxoacyl- and enoyl-reducing), EC 2.3.1.86
   H+ + NADH + (2E)-Hexadecenoyl-[acp] -> NAD + hexadecanoyl-acp  (cytosol)
   Genes: QQR16101_1

16. trans hexadecenoyl-[acp] reductase, EC 1.3.1.9
   H+ + NADH + (2E)-Hexadecenoyl-[acp] -> NAD + Palmitoyl-ACP  (cytosol)

17. 3-oxoacyl-[acyl-carrier-protein] synthase (n-C18:0), EC 2.3.1.179, 2.3.1.41
   H+ + Malonyl-acyl-carrierprotein- + Palmitoyl-ACP -> CO2 + ACP + 3-Oxooctadecanoyl-[acyl-carrier protein]  (cytosol)
   Genes: QQR15662_1

18. 3-oxoacyl-[acyl-carrier-protein] reductase (n-C18:0), EC 1.1.1.100
   H+ + NADPH + 3-Oxooctadecanoyl-[acyl-carrier protein] <-> NADP + R-3-Hydroxyoctadecanoyl-acyl-carrierprotein-  (cytosol)
   Genes: QQR18857_1

19. 3-hydroxyacyl-[acyl-carrier-protein] dehydratase (n-C18:0), EC 4.2.1.59, 4.2.1.58, 4.2.1.60, 4.2.1.61
   R-3-Hydroxyoctadecanoyl-acyl-carrierprotein- -> H2O + trans-octadec-2-enoyl-[acyl-carrier protein]  (cytosol)
   Genes: QQR18571_1

20. (3R)-3-Hydroxybutanoyl-[acyl-carrier-protein] hydro-lyase, EC 4.2.1.59, 4.2.1.58, 4.2.1.60, 4.2.1.61
   (R)-3-Hydroxyoctanoyl-[acyl-carrier protein] -> H2O + (2E)-Octenoyl-[acp]  (cytosol)
   Genes: QQR16101_1 or QQR18571_1

21. Octanoyl-[acyl-carrier protein]:malonyl-CoA C-acyltransferase(decarboxylating, oxoacyl- and enoyl-reducing), EC 2.3.1.86
   H+ + NADH + (2E)-Octenoyl-[acp] -> NAD + Octanoyl-ACP  (cytosol)
   Genes: QQR16101_1

22. Octanoyl-[acyl-carrier protein]:malonyl-[acyl-carrier-protein] C-acyltransferase (decarboxylating), EC 2.3.1.179, 2.3.1.41
   H+ + Octanoyl-ACP + Malonyl-acyl-carrierprotein- -> CO2 + 3-oxodecanoyl-acp + ACP  (cytosol)
   Genes: QQR15662_1 or QQR16101_1 or QQR18813_1

23. (3R)-3-Hydroxydecanoyl-[acyl-carrier-protein]:NADP+ oxidoreductase, EC 2.3.1.86
   H+ + NADPH + 3-oxodecanoyl-acp -> NADP + (R)-3-Hydroxydecanoyl-[acyl-carrier protein]  (cytosol)
   Genes: QQR16101_1 or QQR18857_1

24. (3R)-3-Hydroxybutanoyl-[acyl-carrier-protein] hydro-lyase, EC 4.2.1.59, 4.2.1.58, 4.2.1.60, 4.2.1.61
   (R)-3-Hydroxydecanoyl-[acyl-carrier protein] <-> H2O + (2E)-Decenoyl-[acp]  (cytosol)
   Genes: QQR16101_1 or QQR18571_1

25. Decanoyl-[acyl-carrier protein]:malonyl-CoA C-acyltransferase(decarboxylating, oxoacyl- and enoyl-reducing), EC 2.3.1.86
   H+ + NADH + (2E)-Decenoyl-[acp] -> NAD + Decanoyl-ACP  (cytosol)
   Genes: QQR16101_1

26. Decanoyl-[acyl-carrier protein]:malonyl-[acyl-carrier-protein] C-acyltransferase (decarboxylating), EC 2.3.1.179, 2.3.1.41
   H+ + Decanoyl-ACP + Malonyl-acyl-carrierprotein- -> CO2 + 3-oxododecanoyl-acp + ACP  (cytosol)
   Genes: QQR15662_1 or QQR16101_1 or QQR18813_1

27. (3R)-3-Hydroxydodecanoyl-[acyl-carrier-protein]:NADP+ oxidoreductase, EC 2.3.1.86
   NADP + D-3-Hydroxydodecanoyl-[acp] <-> H+ + NADPH + 3-oxododecanoyl-acp  (cytosol)
   Genes: QQR16101_1 or QQR18857_1

28. fatty-acyl-ACP hydrolase, EC 3.1.2.14
   H2O + Decanoyl-ACP -> H+ + ACP + Decanoate  (cytosol)

29. fatty-acyl-ACP hydrolase, EC 3.1.2.14
   H2O + Octanoyl-ACP -> H+ + ACP + octanoate  (cytosol)

30. (3R)-3-Hydroxypalmitoyl-[acyl-carrier-protein] hydro-lyase, EC 4.2.1.59, 4.2.1.58, 4.2.1.60, 4.2.1.61
   HMA <-> H2O + (2E)-Tetradecenoyl-[acp]  (cytosol)
   Genes: QQR16101_1 or QQR18571_1

31. Tetradecanoyl-[acyl-carrier protein]:malonyl-CoA C-acyltransferase(decarboxylating, oxoacyl- and enoyl-reducing), EC 2.3.1.86
   H+ + NADH + (2E)-Tetradecenoyl-[acp] -> NAD + Myristoyl-ACP  (cytosol)
   Genes: QQR16101_1

32. Tetradecanoyl-[acyl-carrier protein]:malonyl-[acyl-carrier-protein] C-acyltransferase (decarboxylating), EC 2.3.1.179, 2.3.1.41
   H+ + Myristoyl-ACP + Malonyl-acyl-carrierprotein- -> CO2 + 3-oxohexadecanoyl-acp + ACP  (cytosol)
   Genes: QQR15662_1 or QQR16101_1 or QQR18813_1

33. (3R)-3-Hydroxypalmitoyl-[acyl-carrier-protein]:NADP+ oxidoreductase, EC 2.3.1.86
   NADP + R-3-hydroxypalmitoyl-acyl-carrierprotein- <-> H+ + NADPH + 3-oxohexadecanoyl-acp  (cytosol)
   Genes: QQR16101_1 or QQR18857_1

34. fatty-acyl-ACP hydrolase, EC 3.1.2.14
   H2O + Myristoyl-ACP -> H+ + ACP + Myristic acid  (cytosol)

35. (3R)-3-Hydroxybutanoyl-[acyl-carrier protein]:NADP+ oxidoreductase, EC 2.3.1.86
   NADP + (R)-3-Hydroxybutanoyl-[acyl-carrier protein] <-> H+ + NADPH + Acetoacetyl-ACP  (cytosol)
   Genes: QQR16101_1 or QQR18857_1

36. acyl-[acyl-carrier-protein]:NAD+ oxidoreductase, EC 1.3.1.9
   H+ + NADH + trans-2,3-Dehydroacyl-[acyl-carrier protein] -> NAD + Acyl-[acyl-carrier protein]  (cytosol)

37. (3R)-3-Hydroxypalmitoyl-[acyl-carrier protein] hydro-lyase, EC 4.2.1.59, 4.2.1.58, 4.2.1.60, 4.2.1.61
   R-3-hydroxypalmitoyl-acyl-carrierprotein- <-> H2O + 2-Hexadecenoyl-[acyl-carrier protein]  (cytosol)
   Genes: QQR18571_1

38. rxn07579, EC 1.3.1.9
   H+ + NADH + (2E)-Octadecenoyl-[acp] -> NAD + Stearoyl-[acyl-carrier protein]  (cytosol)

39. RXN-9548, EC 3.1.2.14
   H2O + Stearoyl-[acyl-carrier protein] -> H+ + ACP + ocdca  (cytosol)

40. 3-oxoacyl-[acyl-carrier-protein] synthase (n-C12:1), EC 2.3.1.179, 2.3.1.41
   H+ + Malonyl-acyl-carrierprotein- + cis-dec-3-enoyl-[acyl-carrier protein] -> CO2 + ACP + 3-oxo-cis-dodec-5-enoyl-[acyl-carrier protein]  (cytosol)
   Genes: QQR15662_1

41. 3-oxoacyl-[acyl-carrier-protein] reductase (n-C12:1), EC 1.1.1.100
   H+ + NADPH + 3-oxo-cis-dodec-5-enoyl-[acyl-carrier protein] <-> NADP + (R)-3-hydroxy-cis-dodec-5-enoyl-[acyl-carrier protein]  (cytosol)
   Genes: QQR18857_1

42. 3-hydroxyacyl-[acyl-carrier-protein] dehydratase (n-C12:1), EC 4.2.1.59, 4.2.1.58, 4.2.1.60, 4.2.1.61
   (R)-3-hydroxy-cis-dodec-5-enoyl-[acyl-carrier protein] -> H2O + trans-3-cis-5-dodecenoyl-[acyl-carrier protein]  (cytosol)
   Genes: QQR18571_1

43. enoyl-[acyl-carrier-protein] reductase (NADH) (n-C12:1), EC 1.3.1.9
   H+ + NADH + trans-3-cis-5-dodecenoyl-[acyl-carrier protein] <-> NAD + cis-dodec-5-enoyl-[acyl-carrier protein]  (cytosol)

44. 3-oxoacyl-[acyl-carrier-protein] synthase (n-C14:1), EC 2.3.1.179, 2.3.1.41
   H+ + Malonyl-acyl-carrierprotein- + cis-dodec-5-enoyl-[acyl-carrier protein] -> CO2 + ACP + 3-oxo-cis-myristol-7-eoyl-[acyl-carrier protein]  (cytosol)
   Genes: QQR15662_1

45. 3-oxoacyl-[acyl-carrier-protein] reductase (n-C14:1), EC 1.1.1.100
   H+ + NADPH + 3-oxo-cis-myristol-7-eoyl-[acyl-carrier protein] <-> NADP + (R)-3-hydroxy-cis-myristol-7-eoyl-[acyl-carrier protein]  (cytosol)
   Genes: QQR18857_1

46. 3-hydroxyacyl-[acyl-carrier-protein] dehydratase (n-C14:1), EC 4.2.1.59, 4.2.1.58, 4.2.1.60, 4.2.1.61
   (R)-3-hydroxy-cis-myristol-7-eoyl-[acyl-carrier protein] -> H2O + trans-3-cis-7-myristoleoyl-[acyl-carrier protein]  (cytosol)
   Genes: QQR18571_1

47. enoyl-[acyl-carrier-protein] reductase (NADH) (n-C14:1), EC 1.3.1.9
   H+ + NADH + trans-3-cis-7-myristoleoyl-[acyl-carrier protein] <-> NAD + Tetradecenoyl-ACP  (cytosol)

48. 3-oxoacyl-[acyl-carrier-protein] synthase (n-C16:1), EC 2.3.1.179, 2.3.1.41
   H+ + Malonyl-acyl-carrierprotein- + Tetradecenoyl-ACP -> CO2 + ACP + 3-oxo-cis-palm-9-eoyl-[acyl-carrier protein]  (cytosol)
   Genes: QQR15662_1

49. 3-oxoacyl-[acyl-carrier-protein] reductase (n-C16:1), EC 1.1.1.100
   H+ + NADPH + 3-oxo-cis-palm-9-eoyl-[acyl-carrier protein] <-> NADP + (R)-3-hydroxy-cis-palm-9-eoyl-[acyl-carrier protein]  (cytosol)
   Genes: QQR18857_1

50. 3-hydroxyacyl-[acyl-carrier-protein] dehydratase (n-C16:1), EC 4.2.1.59, 4.2.1.58, 4.2.1.60, 4.2.1.61
   (R)-3-hydroxy-cis-palm-9-eoyl-[acyl-carrier protein] -> H2O + trans-3-cis-9-palmitoleoyl-[acyl-carrier protein]  (cytosol)
   Genes: QQR18571_1

51. enoyl-[acyl-carrier-protein] reductase (NADH) (n-C16:1), EC 1.3.1.9
   H+ + NADH + trans-3-cis-9-palmitoleoyl-[acyl-carrier protein] <-> NAD + Hexadecenoyl-ACP  (cytosol)

52. 3-oxoacyl-[acyl-carrier-protein] synthase (n-C18:1), EC 2.3.1.179, 2.3.1.41
   H+ + Malonyl-acyl-carrierprotein- + Hexadecenoyl-ACP -> CO2 + ACP + 3-oxo-cis-vacc-11-enoyl-[acyl-carrier protein]  (cytosol)
   Genes: QQR15662_1

53. 3-oxoacyl-[acyl-carrier-protein] reductase (n-C18:1), EC 1.1.1.100
   H+ + NADPH + 3-oxo-cis-vacc-11-enoyl-[acyl-carrier protein] <-> NADP + (R)-3-hydroxy-cis-vacc-11-enoyl-[acyl-carrier protein]  (cytosol)
   Genes: QQR18857_1

54. 3-hydroxyacyl-[acyl-carrier-protein] dehydratase (n-C18:1), EC 4.2.1.59, 4.2.1.58, 4.2.1.60, 4.2.1.61
   (R)-3-hydroxy-cis-vacc-11-enoyl-[acyl-carrier protein] -> H2O + trans-3-cis-11-vacceoyl-[acyl-carrier protein]  (cytosol)
   Genes: QQR18571_1

55. enoyl-[acyl-carrier-protein] reductase (NADH) (n-C18:1), EC 1.3.1.9
   H+ + NADH + trans-3-cis-11-vacceoyl-[acyl-carrier protein] <-> NAD + Octadecenoyl-ACP  (cytosol)

56. fatty-acyl-ACP hydrolase, EC 3.1.2.14
   H2O + Octadecanoyl-ACP -> H+ + ACP + ocdca  (cytosol)

57. b-ketoacyl synthetase (Iso-C14:0), EC 2.3.1.179, 2.3.1.41
   12 H+ + 8 NADPH + 4 Malonyl-acyl-carrierprotein- + Iso-C6:0 ACP -> 4 CO2 + 4 H2O + 8 NADP + 4 ACP + Iso-C14:0 ACP  (cytosol)
   Genes: QQR15662_1

58. b-ketoacyl synthetase (Iso-C15:0), EC 2.3.1.179, 2.3.1.41
   12 H+ + 8 NADPH + 4 Malonyl-acyl-carrierprotein- + Iso-C7:0 ACP -> 4 CO2 + 4 H2O + 8 NADP + 4 ACP + iso-C15:0 ACP  (cytosol)
   Genes: QQR15662_1

59. b-ketoacyl synthetase (C15:0), EC 2.3.1.179, 2.3.1.41
   15 H+ + 10 NADPH + 5 Malonyl-acyl-carrierprotein- + Fatty Acid (n-C5:0 ACP) -> 5 CO2 + 5 H2O + 10 NADP + 5 ACP + pentadecanoyl-ACP (n-C15:0ACP)  (cytosol)
   Genes: QQR15662_1

60. b-ketoacyl synthetase (Iso-C16:0), EC 2.3.1.179, 2.3.1.41
   15 H+ + 10 NADPH + 5 Malonyl-acyl-carrierprotein- + Iso-C6:0 ACP -> 5 CO2 + 5 H2O + 10 NADP + 5 ACP + Iso-C16:0 ACP  (cytosol)
   Genes: QQR15662_1

61. b-ketoacyl synthetase (C17:0), EC 2.3.1.179, 2.3.1.41
   18 H+ + 12 NADPH + 6 Malonyl-acyl-carrierprotein- + Fatty Acid (n-C5:0 ACP) -> 6 CO2 + 6 H2O + 12 NADP + 6 ACP + heptadecanoyl-ACP (n-C17:0ACP)  (cytosol)
   Genes: QQR15662_1

62. MALONYL-ACPDECARBOX-RXN, EC 2.3.1.179, 2.3.1.41
   H+ + Malonyl-acyl-carrierprotein- -> CO2 + Acetyl-ACP  (cytosol)
   Genes: QQR15662_1

63. Acyl-[acyl-carrier-protein]:malonyl-[acyl-carrier-protein] C-acyltransferase (decarboxylating), EC 2.3.1.179, 2.3.1.41
   H+ + Malonyl-acyl-carrierprotein- + Acetyl-ACP -> CO2 + Acetoacetyl-ACP + ACP  (cytosol)
   Genes: QQR15662_1 or QQR16101_1 or QQR18813_1